output_orthofinder_from_ec042 (PaulineGHG/aucomana): N-acetylneuraminate and N-acetylmannosamine degradation I
Organism: an organism or community that the file does not name
3 reactions and 3 genes.

1. N-acetylneuraminate lyase (ACNEULY-RXN)
   N-acetylneuraminate <=> pyruvate + N-Acetyl-D-mannosamine  (cytosol)
   Genes: SF3261

2. putative N-acetylmannosamine kinase (NANK-RXN)
   N-Acetyl-D-mannosamine + ATP => H+ + N-acetyl-D-mannosamine 6-phosphate + ADP  (cytosol)
   Genes: SF3258

3. N-acetyl-D-mannosamine-6-phosphate epimerase (NANE-RXN)
   N-acetyl-D-mannosamine 6-phosphate <=> N-acetyl-D-glucosamine 6-phosphate  (cytosol)
   Genes: SF3259

Genes: SF3261, SF3259, SF3258